A KEGG organism pathway
Organism: Synechococcus elongatus UTEX 2973 (Prokaryotes > Bacteria > Cyanobacteriota > Synechococcus)
The steps and any description are KEGG's general ones. This genome's genes are matched to them by orthology.

[Reactions]
D-Ribulose 5-phosphate <=> D-Xylulose 5-phosphate (R01529, EC 5.1.3.1). Catalysed by ribulose-phosphate 3-epimerase: M744_13820.
D-Ribulose <=> D-Ribulose 5-phosphate. ATP + D-Ribulose <=> ADP + D-Ribulose 5-phosphate (R01526, EC 2.7.1.47). Catalysed by D-ribulokinase: M744_03915.

Name of this pathway: Pentose and glucuronate interconversions - Synechococcus elongatus UTEX 2973
KEGG pathway syu00040
Class: Metabolism > Carbohydrate metabolism
